One subsystem of AGORA2 Escherichia coli MS 85 1, a genome-scale metabolic model of Escherichia coli MS 85 1, version 2.01: 6 reactions and 12 genes.

1. Retinol Dehydrogenase (All-Trans), EC 1.1.1.1, 1.1.1.105
   NAD+ + All-trans-Retinol <-> H+ + NADH + All-trans-Retinal  (cytosol)
   Genes: WP_000737352.1 or HMPREF9350_RS17980 or HMPREF9350_RS11495 or WP_000855625.1 or HMPREF9350_RS07890 or HMPREF9350_RS05235 or HMPREF9350_RS14210

2. Retinal Dehydrogenase, EC 1.2.1.36
   H2O + NAD+ + All-trans-Retinal -> 2 H+ + NADH + all-trans-retinoate  (cytosol)
   Genes: HMPREF9350_RS05760

3. Retinol Isomerase (11-Cis), EC 5.2.1.7
   All-trans-Retinol <-> 11-cis-retinol  (cytosol)
   Genes: WP_001216325.1

4. Long-Chain-Alcohol O-Fatty-Acyltransferase, EC 2.3.1.75, 2.3.1.76, 2.3.1.135
   Palmitoyl-CoA (n-C16:0CoA) + 11-cis-retinol <-> 11-Cis-Retinyl-Palmitate + CoA  (cytosol)
   Genes: WP_000086722.1 or WP_000582978.1 or HMPREF9350_RS13035

5. Acyl-CoA:retinol O-acyltransferase
   Acyl coenzyme A + All-trans-Retinol <-> Retinyl Ester + CoA + H+  (cytosol)
   Genes: WP_000086722.1 or HMPREF9350_RS13035 or WP_000582978.1

6. retinal:NAD+ oxidoreductase
   9-cis-Retinal + H2O + NAD+ <-> 9-cis-retinoate + 2 H+ + NADH  (cytosol)
   Genes: HMPREF9350_RS05760

Subsystem: Vitamin A metabolism